One subsystem of Path2Models BMID000000140534, a genome-scale metabolic model of Bacillus selenitireducens (strain ATCC 700615 / DSM 15326 / MLS10): 4 reactions and 4 genes.
The model assigns no subsystems; reactions are grouped by the KEGG pathway of their KEGG reaction, so a group may be only a fragment of its pathway. Arrows are two-way because the pipeline did not curate directions.

1. ATP:D-glucose 6-phosphotransferase, EC 2.7.1.1, 2.7.1.2
   H(+) + beta-D-glucose 6-phosphate(2-) + ADP <=> ATP + D-glucopyranose  (intracellular)
   Genes: Bsel_2307
   KEGG R00299

2. alpha-D-Glucose 1-phosphate 1,6-phosphomutase, EC 5.4.2.2, 5.4.2.5
   beta-D-glucose 6-phosphate(2-) <=> alpha-D-glucose 1-phosphate(2-)  (intracellular)
   Genes: Bsel_2540
   KEGG R08639

3. 1D-myo-inositol-3-phosphate lyase (isomerizing), EC 5.5.1.4
   beta-D-glucose 6-phosphate(2-) <=> 1D-myo-inositol 3-phosphate(2-)  (intracellular)
   KEGG R07324

4. 1D-myo-Inositol 3-phosphate phosphohydrolase, EC 3.1.3.25
   H2O + 1D-myo-inositol 3-phosphate(2-) <=> myo-inositol + phosphate  (intracellular)
   Genes: Bsel_1614 or MetaCyc_GHLG_1678_MONOMER
   KEGG R01187

Genes: Bsel_2307, Bsel_1614, MetaCyc_GHLG_1678_MONOMER, Bsel_2540

Subsystem: Streptomycin biosynthesis